Path2Models BMID000000140682: Lipoic acid metabolism
Organism: Zygosaccharomyces rouxii (strain ATCC 2623 / CBS 732 / NBRC 1130 / NCYC 568 / NRRL Y-229)
6 reactions and 3 genes.
The model assigns no subsystems; reactions are grouped by the KEGG pathway of their KEGG reaction, so a group may be only a fragment of its pathway. Arrows are two-way because the pipeline did not curate directions.

reaction | equation | compartment | EC | gene rule | PMID
R07771 | AMP + a [lipoyl-carrier protein] N6-lipoyl-L-lysine ⇌ lipoyl-AMP(1-) + apoprotein | intracellular | 2.7.7.63 | ZYRO0B08932g | -
ATP:lipoate adenylyltransferase | H(+) + lipoate + ATP ⇌ diphosphate(3-) + lipoyl-AMP(1-) | intracellular | 2.7.7.63 | ZYRO0B08932g | -
lipoyl-[acp]:protein N6-lipoyltransferase | holo-[acyl-carrier protein] + a [lipoyl-carrier protein] N6-lipoyl-L-lysine ⇌ Lipoyl-[acp] + apoprotein | intracellular | 2.3.1.181 | ZYRO0C04488g | -
octanoyl-[acp]:sulfur sulfurtransferase | 2 5'-deoxyadenosine + 2 L-methionine zwitterion + Lipoyl-[acp] ⇌ 2 S-adenosyl-L-methionine + 2 a sulfur acceptor + octanoyl-[acyl-carrier protein] | intracellular | 2.8.1.8 | ZYRO0F10758g | -
protein N6-(octanoyl)lysine:sulfur sulfurtransferase | 2 5'-deoxyadenosine + 2 L-methionine zwitterion + a [lipoyl-carrier protein] N6-lipoyl-L-lysine ⇌ 2 S-adenosyl-L-methionine + Protein N6-(octanoyl)lysine + 2 a sulfur acceptor | intracellular | 2.8.1.8 | ZYRO0F10758g | -
octanoyl-[acp]:protein N6-octanoyltransferase | apoprotein + octanoyl-[acyl-carrier protein] ⇌ Protein N6-(octanoyl)lysine + holo-[acyl-carrier protein] | intracellular | 2.3.1.181 | ZYRO0C04488g | -